Salmonella_typhimurium_LT2_SEED_model (yw595/SEED): L-fucose utilization
Organism: Salmonella enterica subsp. enterica serovar Typhimurium str. LT2
4 reactions and 4 genes.

- L-Fucose <-> L-Fuculose in the cytosol. L-Fucose ketol-isomerase (EC 5.3.1.25, 5.3.1.3), encoded by peg.2871.
- ATP + L-Fuculose <-> ADP + L-Fuculose1-phosphate in the cytosol. ATP:L-fuculose 1-phosphotransferase (EC 2.7.1.51), encoded by peg.2872.
- L-Fuculose1-phosphate <-> Glycerone-phosphate + L-Lactaldehyde in the cytosol. L-Fuculose-1-phosphate lactaldehyde-lyase (EC 4.1.2.17), encoded by peg.2870.
- NAD + 1,2-Propanediol <-> NADH + H+ + L-Lactaldehyde in the cytosol. Propane-1,2-diol:NAD+ oxidoreductase (EC 1.1.1.77), encoded by peg.2869.

Genes: peg.2871, peg.2870, peg.2869, peg.2872